Pathway: Biotin metabolism - Serratia marcescens subsp. marcescens Db11
KEGG pathway smac00780
Organism: Serratia marcescens subsp. marcescens Db11 (Prokaryotes > Bacteria > Enterobacteria > Serratia)
Projected from a reference pathway through KEGG orthologs, so not all of it need apply to this organism.
Class: Metabolism > Metabolism of cofactors and vitamins

[Biotin biosynthesis, pimeloyl-ACP/CoA => biotin (module M00123, complete in this genome)]
Step 1: Pimeloyl-[acyl-carrier protein] => 8-Amino-7-oxononanoate. Pimeloyl-[acyl-carrier protein] + L-Alanine <=> 8-Amino-7-oxononanoate + Acyl-carrier protein + CO2 (R10124, EC 2.3.1.47). Catalysed by 8-amino-7-oxononanoate synthase: bioF (SMDB11_0561), SMDB11_2512.
Step 2: New starting compound: Pimeloyl-CoA => 8-Amino-7-oxononanoate. Pimeloyl-CoA + L-Alanine <=> 8-Amino-7-oxononanoate + CoA + CO2 (R03210, EC 2.3.1.47). Catalysed by 8-amino-7-oxononanoate synthase: bioF, SMDB11_2512.
Step 3: 8-Amino-7-oxononanoate => 7,8-Diaminononanoate. S-Adenosyl-L-methionine + 8-Amino-7-oxononanoate <=> S-Adenosyl-4-methylthio-2-oxobutanoate + 7,8-Diaminononanoate (R03231, EC 2.6.1.62). Catalysed by adenosylmethionine---8-amino-7-oxononanoate aminotransferase: bioA (SMDB11_0559).
Step 4: 7,8-Diaminononanoate => Dethiobiotin. ATP + 7,8-Diaminononanoate + CO2 <=> ADP + Orthophosphate + Dethiobiotin (R03182, EC 6.3.3.3). Catalysed by dethiobiotin synthetase: bioD (SMDB11_0563), SMDB11_1547.
Step 5: Dethiobiotin => Biotin. Dethiobiotin + Sulfur donor + 2 S-Adenosyl-L-methionine + 2 e- + 2 H+ <=> Biotin + 2 L-Methionine + 2 5'-Deoxyadenosine (R01078, EC 2.8.1.6). Catalysed by biotin synthase: bioB (SMDB11_0560).

[Pimeloyl-ACP biosynthesis, BioC-BioH pathway, malonyl-ACP => pimeloyl-ACP (module M00572, partly present)]
Step 1: Malonyl-[acyl-carrier protein] => Malonyl-[acp] methyl ester. S-Adenosyl-L-methionine + Malonyl-[acyl-carrier protein] <=> S-Adenosyl-L-homocysteine + Malonyl-[acp] methyl ester (R09543, EC 2.1.1.197). Catalysed by malonyl-CoA O-methyltransferase: bioC (SMDB11_0562).
Step 2: Malonyl-[acp] methyl ester => 3-Ketoglutaryl-[acp] methyl ester. Malonyl-[acp] methyl ester + Malonyl-[acyl-carrier protein] <=> 3-Ketoglutaryl-[acp] methyl ester + CO2 + Acyl-carrier protein (R10115, EC 2.3.1.179, 2.3.1.41). Catalysed by 3-oxoacyl-[acyl-carrier-protein] synthase I: fabB (SMDB11_2761), SMDB11_3640; 3-oxoacyl-[acyl-carrier-protein] synthase II: fabF (SMDB11_1166), SMDB11_3637, SMDB11_1032.
Step 3: 3-Ketoglutaryl-[acp] methyl ester => 3-Hydroxyglutaryl-[acp] methyl ester. 3-Ketoglutaryl-[acp] methyl ester + NADPH + H+ <=> 3-Hydroxyglutaryl-[acp] methyl ester + NADP+ (R10116, EC 1.1.1.100). Catalysed by 3-oxoacyl-[acyl-carrier protein] reductase: fabG (SMDB11_1164), SMDB11_3638, SMDB11_4699, SMDB11_3690, SMDB11_2286, SMDB11_3118, SMDB11_2430, SMDB11_2431, SMDB11_4232.
Step 4: 3-Hydroxyglutaryl-[acp] methyl ester => Enoylglutaryl-[acp] methyl ester. 3-Hydroxyglutaryl-[acp] methyl ester <=> Enoylglutaryl-[acp] methyl ester + H2O (R10117, EC 4.2.1.59). Catalysed by 3-hydroxyacyl-[acyl-carrier-protein] dehydratase: fabZ (SMDB11_3167), SMDB11_1656.
Step 5: Enoylglutaryl-[acp] methyl ester => Glutaryl-[acp] methyl ester. Reaction R10118. No gene is listed for this step.
Step 6: Glutaryl-[acp] methyl ester => 3-Ketopimeloyl-[acp] methyl ester. Glutaryl-[acp] methyl ester + Malonyl-[acyl-carrier protein] <=> 3-Ketopimeloyl-[acp] methyl ester + CO2 + Acyl-carrier protein (R10119, EC 2.3.1.179, 2.3.1.41). Catalysed by 3-oxoacyl-[acyl-carrier-protein] synthase I: fabB, SMDB11_3640; 3-oxoacyl-[acyl-carrier-protein] synthase II: fabF, SMDB11_3637, SMDB11_1032.
Step 7: 3-Ketopimeloyl-[acp] methyl ester => 3-Hydroxypimeloyl-[acp] methyl ester. 3-Ketopimeloyl-[acp] methyl ester + NADPH + H+ <=> 3-Hydroxypimeloyl-[acp] methyl ester + NADP+ (R10120, EC 1.1.1.100). Catalysed by 3-oxoacyl-[acyl-carrier protein] reductase: fabG, SMDB11_3638, SMDB11_4699, SMDB11_3690, SMDB11_2286, SMDB11_3118, SMDB11_2430, SMDB11_2431, SMDB11_4232.
Step 8: 3-Hydroxypimeloyl-[acp] methyl ester => Enoylpimeloyl-[acp] methyl ester. 3-Hydroxypimeloyl-[acp] methyl ester <=> Enoylpimeloyl-[acp] methyl ester + H2O (R10121, EC 4.2.1.59). Catalysed by 3-hydroxyacyl-[acyl-carrier-protein] dehydratase: fabZ, SMDB11_1656.
Step 9: Enoylpimeloyl-[acp] methyl ester => Pimeloyl-[acyl-carrier protein] methyl ester. Reaction R10122. No gene is listed for this step.
Step 10: Pimeloyl-[acyl-carrier protein] methyl ester => Pimeloyl-[acyl-carrier protein]. Pimeloyl-[acyl-carrier protein] methyl ester + H2O <=> Pimeloyl-[acyl-carrier protein] + Methanol (R09725, EC 3.1.1.85). Catalysed by pimeloyl-[acyl-carrier protein] methyl ester esterase: bioH (SMDB11_3876).

[Further reactions]
8-Amino-7-(carboxyamino)nonanoate => Dethiobiotin. 8-Amino-7-(carboxyamino)nonanoate + ATP <=> Dethiobiotin + ADP + Orthophosphate (R12934, EC 6.3.3.3). Catalysed by dethiobiotin synthetase: bioD, SMDB11_1547.
Biotin => Biotinyl-5'-AMP. ATP + Biotin <=> Diphosphate + Biotinyl-5'-AMP (R01074, EC 6.3.4.15). Catalysed by BirA family transcriptional regulator, biotin operon repressor / biotin---[acetyl-CoA-carboxylase] ligase: birA (SMDB11_4365).
Biotinyl-5'-AMP => Holo-[carboxylase]. Biotinyl-5'-AMP + Apo-[carboxylase] <=> AMP + Holo-[carboxylase] (R05145, EC 6.3.4.15). Catalysed by BirA family transcriptional regulator, biotin operon repressor / biotin---[acetyl-CoA-carboxylase] ligase: birA.
Biotin sulfoxide => Biotin. Biotin sulfoxide + NADPH + H+ <=> Biotin + NADP+ + H2O (R10127, EC 1.-.-.-). Catalysed by biotin/methionine sulfoxide reductase: SMDB11_3227.

[Modules complete in this genome]
Biotin biosynthesis, pimeloyl-ACP/CoA => biotin (M00123)
